One subsystem of SRR9220028.asm1 (Gibbons-Lab/2021_microbiome_course_data), a genome-scale metabolic model of an organism or community that the file does not name: 4 reactions and 3 genes.
The model file names no subsystems; reactions are grouped by the subsystem or pathway that their identifiers have in BiGG, VMH, KEGG or MetaCyc, so a group may be only a fragment of its pathway.

reaction | equation | compartment | EC | gene rule | PMID
Dihydrodipicolinate reductase (NADH) reversible | 2,3-Dihydrodipicolinate + H+ + NADH -> NAD+ + 2,3,4,5-Tetrahydrodipicolinate | cytosol | 1.3.1.26 | k141_16_15 | -
L-2,3,4,5-tetrahydrodipicolinate N2-acetyltransferase | Acetyl-CoA + H2O + 2,3,4,5-Tetrahydrodipicolinate <-> CoA + N-Acetyl-L-2-amino-6-oxopimelate | cytosol | 2.3.1.-, 2.3.1.89 | k141_16_16 | -
E N-acetyl-L,L-diaminopimelate aminotransferase | L-Glutamate + N-Acetyl-L-2-amino-6-oxopimelate <-> 2-Oxoglutarate + N6-Acetyl-LL-2,6-diaminoheptanedioate | cytosol | 2.6.1.- | - | -
N-acetyl-L,L-diaminopimelate deacetylase | H2O + N6-Acetyl-LL-2,6-diaminoheptanedioate <-> LL-2,6-Diaminoheptanedioate + Acetate | cytosol | 3.5.1.47 | k141_16_19 | -

Genes: k141_16_19, k141_16_15, k141_16_16

Subsystem: Lysine biosynthesis